Folate biosynthesis in Wigglesworthia glossinidia brevipalpis
Subsystem of Path2Models BMID000000140879, a genome-scale metabolic model of Wigglesworthia glossinidia brevipalpis. It holds 17 reactions and 6 genes.
The model assigns no subsystems; reactions are grouped by the KEGG pathway of their KEGG reaction, so a group may be only a fragment of its pathway. Arrows are two-way because the pipeline did not curate directions.

- H(+) + NADH(2-) + folate <=> dihydrofolate(2-) + NAD(+) in the intracellular. dihydrofolate:NAD+ oxidoreductase (EC 1.5.1.3), encoded by WGLp022.
- H(+) + NADH(2-) + dihydrofolate(2-) <=> (6S)-5,6,7,8-tetrahydrofolate + NAD(+) in the intracellular. 5,6,7,8-tetrahydrofolate:NAD+ oxidoreductase (EC 1.5.1.3), encoded by WGLp022.
- 2 H(+) + 2 NADH(2-) + folate <=> (6S)-5,6,7,8-tetrahydrofolate + 2 NAD(+) in the intracellular. 5,6,7,8-tetrahydrofolate:NAD+ oxidoreductase (EC 1.5.1.3), encoded by WGLp022.
- H(+) + dihydrofolate(2-) + NADPH <=> NADP(+) + (6S)-5,6,7,8-tetrahydrofolate in the intracellular. 5,6,7,8-tetrahydrofolate:NADP+ oxidoreductase (EC 1.5.1.3), encoded by WGLp022.
- H(+) + NADPH + folate <=> dihydrofolate(2-) + NADP(+) in the intracellular. dihydrofolate:NADP+ oxidoreductase (EC 1.5.1.3), encoded by WGLp022.
- H(+) + dihydrofolate(2-) + ADP + phosphate <=> ATP + L-glutamate + 7,8-dihydropteroate in the intracellular. 7,8-dihydropteroate:L-glutamate ligase (ADP-forming) (EC 6.3.2.12, 6.3.2.17), encoded by WGLp311.
- 2-Amino-4-hydroxy-6-hydroxymethyl-7,8-dihydropteridine diphosphate + 4-aminobenzoate <=> diphosphate(3-) + 7,8-dihydropteroate in the intracellular. 2-amino-4-hydroxy-6-hydroxymethyl-7,8-dihydropteridine-diphosphate:4-aminobenzoate 2-amino-4-hydroxydihydropteridine-6-methenyltransferase (EC 2.5.1.15), encoded by WGLp230.
- H2O + 7,8-dihydropteroate <=> 4-aminobenzoate + 2-amino-6-(hydroxymethyl)-7,8-dihydropteridin-4-ol in the intracellular. 2-amino-4-hydroxy-6-hydroxymethyl-7,8-dihydropteridine:4-aminobenzoate 2-amino-4-hydroxydihydropteridine-6-methenyltransferase (EC 2.5.1.15), encoded by WGLp230.
- H(+) + 2-Amino-4-hydroxy-6-hydroxymethyl-7,8-dihydropteridine diphosphate + AMP <=> ATP + 2-amino-6-(hydroxymethyl)-7,8-dihydropteridin-4-ol in the intracellular. ATP:2-amino-4-hydroxy-6-hydroxymethyl-7,8-dihydropteridine 6'-pyrophosphotransferase (EC 2.7.6.3), encoded by WGLp264.
- 7,8-dihydroneopterin <=> glycolaldehyde + 2-amino-6-(hydroxymethyl)-7,8-dihydropteridin-4-ol in the intracellular. 2-amino-4-hydroxy-6-(D-erythro-1,2,3-trihydroxypropyl)-7,8-dihydropteridine glycolaldehyde-lyase (EC 4.1.2.25), encoded by WGLp472.
- Tetrahydrofolyl-[Glu](n) + ATP + L-glutamate <=> Tetrahydrofolyl-[Glu](n) + ADP + phosphate in the intracellular. Tetrahydrofolyl-[Glu](n):L-glutamate gamma-ligase (ADP-forming) (EC 6.3.2.17), encoded by WGLp311.
- ATP + (6S)-5,6,7,8-tetrahydrofolate + L-glutamate <=> a tetrahydrofolate-glutamate + ADP + phosphate in the intracellular. Tetrahydrofolate:L-glutamate gamma-ligase (ADP-forming) (EC 6.3.2.17), encoded by WGLp311.
- 2 H(+) + 2 NADPH + folate <=> 2 NADP(+) + (6S)-5,6,7,8-tetrahydrofolate in the intracellular. 5,6,7,8-tetrahydrofolate:NADP+ oxidoreductase (EC 1.5.1.3), encoded by WGLp022.
- H(+) + H2O + 7,8-dihydroneopterin 3'-triphosphate(4-) <=> 2,5-Diamino-6-(5'-triphosphoryl-3',4'-trihydroxy-2'-oxopentyl)- amino-4-oxopyrimidine in the intracellular. 2-Amino-4-hydroxy-6-(erythro-1,2,3-trihydroxypropyl) dihydropteridine triphosphate hydrolase (EC 3.5.4.16), encoded by WGLp317.
- H(+) + triaminopyrimidine triphosphate <=> 2,5-Diamino-6-(5'-triphosphoryl-3',4'-trihydroxy-2'-oxopentyl)- amino-4-oxopyrimidine in the intracellular. 2,5-Diaminopyrimidine nucleoside triphosphate mutase (EC 3.5.4.16), encoded by WGLp317.
- H(+) + H2O + GTP <=> Formamidopyrimidine nucleoside triphosphate in the intracellular. GTP 8,9-hydrolase (EC 3.5.4.16), encoded by WGLp317.
- H2O + Formamidopyrimidine nucleoside triphosphate <=> 2 H(+) + formate + triaminopyrimidine triphosphate in the intracellular. formamidopyrimidine nucleoside triphosphate amidohydrolase (EC 3.5.4.16), encoded by WGLp317.